# Cardiolipin Biosynthesis CL(i-13:0/i-16:0/18:2(9Z,11Z)/20:0) (PW602656)

Organism: Bos taurus
Category: Metabolic
Propagated by homology from PW459367

## Reactions among these elements
1. Dihydroxyacetone phosphate + NADH => Glycerol 3-phosphate + NAD; enzyme: Glycerol-3-phosphate dehydrogenase [NAD(+)], cytoplasmic (GPD1)
2. Isotridecanoyl-CoA + Glycerol 3-phosphate => Coenzyme A + LysoPA(i-13:0/0:0); enzyme: Glycerol-3-phosphate acyltransferase
3. LysoPA(i-13:0/0:0) + Isohexadecanoyl-CoA => PA(i-13:0/i-16:0) + Coenzyme A; enzyme: 1-Acyl-sn-glycerol-3-phosphate acyltransferase epsilon
4. Cytidine triphosphate + PA(i-13:0/i-16:0) => Pyrophosphate + CDP-DG(i-13:0/i-16:0); enzyme: Phosphatidate cytidylyltransferase 2
5. CDP-DG(i-13:0/i-16:0) + Glycerol 3-phosphate => PGP(i-13:0/i-16:0) + Cytidine monophosphate; enzyme: CDP-diacylglycerol--glycerol-3-phosphate 3-phosphatidyltransferase, mitochondrial

## Proteins
Glycerol-3-phosphate dehydrogenase [NAD(+)], cytoplasmic (GPD1, Q5EA88); Glycerol-3-phosphate dehydrogenase [NAD(+)], cytoplasmic (GPD1, Q2HJE6); Phosphatidate cytidylyltransferase 2 (CDS2, A0JNC1); CDP-diacylglycerol--glycerol-3-phosphate 3-phosphatidyltransferase, mitochondrial (PGS1, Q2KJ28); Glycerol-3-phosphate acyltransferase; 1-Acyl-sn-glycerol-3-phosphate acyltransferase epsilon; Phosphatidylglycerophosphatase and protein-tyrosine phosphatase 1; Cardiolipin synthase

## Genes in the diagram
GPAM, AGPAT4, PTPMT1, CRLS1

## Metabolites
CDP-DG(i-13:0/i-16:0); Coenzyme A; Cytidine monophosphate; Cytidine triphosphate; Dihydroxyacetone phosphate; Glycerol 3-phosphate; Hydrogen Ion; Isohexadecanoyl-CoA; Isotridecanoyl-CoA; LysoPA(i-13:0/0:0); NAD; NADH; PA(i-13:0/i-16:0); PG(16:0/16:0); PGP(i-13:0/i-16:0); Phosphate; Pyrophosphate; Water

## Description
Cardiolipin (CL) is an important component of the inner mitochondrial membrane where it constitutes about 20% of the total lipid composition. It is essential for the optimal function of numerous enzymes that are involved in mitochondrial energy metabolism (Wikipedia). Cardiolipin biosynthesis occurs mainly in the mitochondria, but there also exists an alternative synthesis route for CDP-diacylglycerol that takes place in the endoplasmic reticulum. This second route may supplement this pathway. All membrane-localized enzymes are coloured dark green in the image. First, dihydroxyacetone phosphate (or glycerone phosphate) from glycolysis is used by the cytosolic enzyme glycerol-3-phosphate dehydrogenase [NAD(+)] to synthesize sn-glycerol 3-phosphate. Second, the mitochondrial outer membrane enzyme glycerol-3-phosphate acyltransferase esterifies an acyl-group to the sn-1 position of sn-glycerol 3-phosphate to form 1-acyl-sn-glycerol 3-phosphate (lysophosphatidic acid or LPA). Third, the enzyme 1-acyl-sn-glycerol-3-phosphate acyltransferase converts LPA into phosphatidic acid (PA or 1,2-diacyl-sn-glycerol 3-phosphate) by esterifying an acyl-group to the sn-2 position of the glycerol backbone. PA is then transferred to the inner mitochondrial membrane to continue cardiolipin synthesis. Fourth, magnesium-dependent phosphatidate cytidylyltransferase catalyzes the conversion of PA into CDP-diacylglycerol. Fifth, CDP-diacylglycerol--glycerol-3-phosphate 3-phosphatidyltransferase synthesizes phosphatidylglycerophosphate (PGP). Sixth, phosphatidylglycerophosphatase and protein-tyrosine phosphatase dephosphorylates PGP to form phosphatidylglycerol (PG). Last, cardiolipin synthase catalyzes the synthesis of cardiolipin by transferring a phosphatidyl group from a second CDP-diacylglycerol to PG. It requires a divalent metal cation cofactor.